Transport, extracellular in Alistipes putredinis DSM 17216
Subsystem of Alistipes putredinis DSM 17216 (cgj-tang/MAMBO_MCMC_run), a genome-scale metabolic model of Alistipes putredinis DSM 17216. It holds 58 reactions and 16 genes.
The model file names no subsystems; reactions are grouped by the subsystem or pathway that their identifiers have in BiGG, VMH, KEGG or MetaCyc, so a group may be only a fragment of its pathway.

reaction | equation | compartment | EC | gene rule | PMID
4-Hydroxybenzoate transport via proton symport | 4-hydroxybenzoate [extracellular] + H+ [extracellular] <-> 4-hydroxybenzoate [cytosol] + H+ [cytosol] | several | - | - | -
acetate transporter | acetate [extracellular] <-> acetate [cytosol] | several | - | - | -
adenosine transport CNT3 | Adenosine [extracellular] + H+ [extracellular] <-> Adenosine [cytosol] + H+ [cytosol] | several | - | g.1522.peg.1547 | -
L-alanine reversible transport via proton symport | L-alanine [extracellular] + H+ [extracellular] <-> L-alanine [cytosol] + H+ [cytosol] | several | - | - | -
L arginine transport in via proton symport | L-argininium(1+) [extracellular] + H+ [extracellular] -> L-argininium(1+) [cytosol] + H+ [cytosol] | several | - | - | -
Butyrate transport via proton symport | butyrate [extracellular] + H+ [extracellular] -> butyrate [cytosol] + H+ [cytosol] | several | - | - | -
Calcium transport via proton antiport, irreversible | calcium(2+) [extracellular] + H+ [cytosol] -> calcium(2+) [cytosol] + H+ [extracellular] | several | - | - | -
CO2 transporter via diffusion | CO2 [extracellular] <-> CO2 [cytosol] | several | - | - | -
L-cysteine reversible transport via proton symport | L-cysteine [extracellular] + H+ [extracellular] <-> L-cysteine [cytosol] + H+ [cytosol] | several | - | - | -
cytidine transport in via proton symport, reversible | Cytidine [extracellular] + H+ [extracellular] <-> Cytidine [cytosol] + H+ [cytosol] | several | - | g.1522.peg.1547 | -
deoxyadenosine transport in via proton symport reversible | 2-deoxyadenosine [extracellular] + H+ [extracellular] <-> 2-deoxyadenosine [cytosol] + H+ [cytosol] | several | - | g.1522.peg.1547 and Unknown | -
M-diaminopimelic acid ABC transport | meso-2,6-Diaminoheptanedioate [extracellular] + ATP [cytosol] + H2O [cytosol] -> meso-2,6-Diaminoheptanedioate [cytosol] + ADP [cytosol] + H+ [cytosol] + phosphate [cytosol] | several | - | - | -
deoxycytidine transport in via proton symport reversible | Deoxycytidine [extracellular] + H+ [extracellular] <-> Deoxycytidine [cytosol] + H+ [cytosol] | several | - | g.1522.peg.1547 | -
Dextrin uptake via ABC transporter | ATP [cytosol] + Dextrin [extracellular] + H2O [cytosol] -> ADP [cytosol] + Dextrin [cytosol] + H+ [cytosol] + phosphate [cytosol] | several | - | - | -
deoxyguanosine transport in via proton symport | Deoxyguanosine [extracellular] + H+ [extracellular] -> Deoxyguanosine [cytosol] + H+ [cytosol] | several | - | g.1522.peg.1547 | -
deoxyinosine transport in via proton symport | Deoxyinosine [extracellular] + H+ [extracellular] -> Deoxyinosine [cytosol] + H+ [cytosol] | several | - | g.1522.peg.1547 | -
deoxyuridine transport in via proton symport | Deoxyuridine [extracellular] + H+ [extracellular] -> Deoxyuridine [cytosol] + H+ [cytosol] | several | - | g.1522.peg.1547 | -
D-lactate transport via proton symport | H+ [extracellular] + (R)-lactate [extracellular] <-> H+ [cytosol] + (R)-lactate [cytosol] | several | - | - | -
glycerol transport via channel | Glycerol [cytosol] <-> Glycerol [extracellular] | several | 1.1.3.15 | - | -
hydrolysis of Glycylleucine in the small intestine for cellular uptake | Glycylleucine + H2O <-> Glycine + L-leucine | cytosol | 3.4.11.2 | g.1522.peg.795 or g.1522.peg.740 or g.1522.peg.874 | -
hydrolysis of Prolylglycine in the small intestine for cellular uptake | Glycylproline + H2O <-> Glycine + L-proline | cytosol | 3.4.13.18 | g.1522.peg.795 or g.1522.peg.740 or g.1522.peg.874 | -
glycine reversible transport via proton symport | Glycine [extracellular] + H+ [extracellular] <-> Glycine [cytosol] + H+ [cytosol] | several | - | - | -
L-proline reversible transport via proton symport | H+ [extracellular] + L-proline [extracellular] <-> H+ [cytosol] + L-proline [cytosol] | several | - | - | -
guanosine transport in via proton symport reversible | Guanosine [extracellular] + H+ [extracellular] <-> Guanosine [cytosol] + H+ [cytosol] | several | - | g.1522.peg.1547 | -
oxidized glutathione irreversible uniport | Oxidized glutathione [extracellular] -> Oxidized glutathione [cytosol] | several | - | - | -
H2O transport via diffusion | H2O [extracellular] <-> H2O [cytosol] | several | - | - | -
fatty acid transport via diffusion | Hexadecanoate (n-C16:0) [extracellular] <-> Hexadecanoate (n-C16:0) [cytosol] | several | - | - | -
Mercury (Hg+2) ABC transporter | ATP [cytosol] + H2O [cytosol] + Hg2+ [cytosol] -> ADP [cytosol] + H+ [cytosol] + Hg2+ [extracellular] + phosphate [cytosol] | several | - | g.1522.peg.1837 or g.1522.peg.1374 | -
Indole transport via proton symport, reversible | H+ [extracellular] + Indole [extracellular] <-> H+ [cytosol] + Indole [cytosol] | several | - | - | -
Isobutyrate transport via proton symport | H+ [extracellular] + Isobutyrate, 2-Methylpropanoate [extracellular] <-> H+ [cytosol] + Isobutyrate, 2-Methylpropanoate [cytosol] | several | - | - | -
Isocaproate transport via proton symport | H+ [extracellular] + Isocaproate [extracellular] <-> H+ [cytosol] + Isocaproate [cytosol] | several | - | - | -
Isovalerate transport via proton symport | H+ [extracellular] + Isovalerate, 3-Methylbutanoate [extracellular] <-> H+ [cytosol] + Isovalerate, 3-Methylbutanoate [cytosol] | several | - | - | -
Lanosterol transport | lanosterol [extracellular] <-> lanosterol [cytosol] | several | - | - | -
L-lysine reversible transport via proton symport | H+ [extracellular] + L-lysinium(1+) [extracellular] <-> H+ [cytosol] + L-lysinium(1+) [cytosol] | several | - | - | -
L-methionine reversible transport via proton symport | H+ [extracellular] + L-methionine [extracellular] <-> H+ [cytosol] + L-methionine [cytosol] | several | - | - | -
Menaquinone secretion (menaquinone 7) | Menaquinone 7 [extracellular] -> Menaquinone 7 [cytosol] | several | - | - | -
Nicotinic acid transport by proton symport reversible | H+ [cytosol] + Nicotinate [cytosol] <-> H+ [extracellular] + Nicotinate [extracellular] | several | - | - | -
sodium proton antiporter (H:NA is 1:1) | H+ [extracellular] + Sodium [cytosol] <-> H+ [cytosol] + Sodium [extracellular] | several | - | (Unknown and g.1522.peg.954) or g.1522.peg.1102 or g.1522.peg.954 | -
NH4tb | Ammonium [extracellular] <-> Ammonium [cytosol] | several | 3.2.1.18 | - | -
o2 transport (diffusion) | O2 [extracellular] <-> O2 [cytosol] | several | 3.1.3.5 | - | -
fatty acid transport via diffusion | octadecanoate (n-C18:0) [extracellular] <-> octadecanoate (n-C18:0) [cytosol] | several | - | - | -
fatty acid transport via diffusion | octadecenoate (n-C18:1) [extracellular] <-> octadecenoate (n-C18:1) [cytosol] | several | - | - | -
Lead (Pb+2) ABC transporter | ATP [cytosol] + H2O [cytosol] + Lead [cytosol] -> ADP [cytosol] + H+ [cytosol] + Lead [extracellular] + phosphate [cytosol] | several | - | g.1522.peg.1837 or g.1522.peg.1374 | -
PIt6b | H+ [extracellular] + phosphate [extracellular] <-> H+ [cytosol] + phosphate [cytosol] | several | 3.2.1.18 | g.1522.peg.1630 or g.1522.peg.1582 | -
Pantothenate transport via ECF transporter | ATP [cytosol] + H2O [cytosol] + (R)-Pantothenate [extracellular] -> ADP [cytosol] + H+ [cytosol] + phosphate [cytosol] + (R)-Pantothenate [cytosol] | several | - | - | -
Propionate transport via proton symport reversible | H+ [cytosol] + propionate [cytosol] <-> H+ [extracellular] + propionate [extracellular] | several | - | - | -
Diphosphate export via proton symport | H+ [cytosol] + Diphosphate [cytosol] -> H+ [extracellular] + Diphosphate [extracellular] | several | - | g.1522.peg.1630 or g.1522.peg.1582 | -
riboflavin transport in via proton symport reversible | H+ [extracellular] + Riboflavin [extracellular] <-> H+ [cytosol] + Riboflavin [cytosol] | several | - | - | -
Siroheme transport via ABC system | ATP [cytosol] + H2O [cytosol] + Siroheme [extracellular] -> ADP [cytosol] + H+ [cytosol] + phosphate [cytosol] + Siroheme [cytosol] | several | - | - | -
succinate transport via proton symport | H+ [extracellular] + Succinate [extracellular] <-> H+ [cytosol] + Succinate [cytosol] | several | - | - | -
thymidine transport in via proton symport reversible | H+ [extracellular] + Thymidine [extracellular] <-> H+ [cytosol] + Thymidine [cytosol] | several | - | g.1522.peg.1547 | -
tetradecanoate (transport) | tetradecanoate (n-C14:0) [extracellular] <-> tetradecanoate (n-C14:0) [cytosol] | several | - | - | -
Urea transport via facilitate diffusion | Urea [extracellular] <-> Urea [cytosol] | several | 2.7.4.14 | - | -
uridine transport in via proton symport reversible | H+ [extracellular] + Uridine [extracellular] <-> H+ [cytosol] + Uridine [cytosol] | several | - | g.1522.peg.1547 | -
Major Facilitator(MFS) TCDB:2.A.18.6.3 | L-glutamate(1-) [extracellular] + Sodium [extracellular] -> L-glutamate(1-) [cytosol] + Sodium [cytosol] | several | - | g.1522.peg.2132 | -
Major Facilitator(MFS) TCDB:2.A.1.14.6 | Chloride [extracellular] <-> Chloride [cytosol] | several | - | g.1522.peg.1504 | -
potassium transport via uniport reversible (facilitated diffusion) | potassium [extracellular] <-> potassium [cytosol] | several | - | g.1522.peg.289 | -
potassium proton antiporter irreversible | H+ [extracellular] + potassium [cytosol] -> H+ [cytosol] + potassium [extracellular] | several | - | g.1522.peg.955 or g.1522.peg.919 | -